Pathway: Biosynthesis of nucleotide sugars - Methanobacterium sp. ERen5
KEGG pathway meer01250
Organism: Methanobacterium sp. ERen5 (Prokaryotes > Archaea > Methanobacteriota > Methanobacterium)
Projected from a reference pathway through KEGG orthologs, so not all of it need apply to this organism.
Class: Pathway map

UDP-ManNAcA biosynthesis, UDP-GlcNAc => UDP-ManNAcA (module M01014, complete in this genome):
Step 1: UDP-N-acetyl-alpha-D-glucosamine <=> UDP-N-acetyl-D-mannosamine (R00420, EC 5.1.3.14). Catalysed by UDP-N-acetylglucosamine 2-epimerase (non-hydrolysing): wecB (NKF70_03020), wecB (NKF70_10435).
Step 2: UDP-N-acetyl-D-mannosamine => UDP-N-acetyl-D-mannosaminouronate. UDP-N-acetyl-D-mannosamine + 2 NAD+ + H2O <=> UDP-N-acetyl-D-mannosaminouronate + 2 NADH + 2 H+ (R03317, EC 1.1.1.336). Catalysed by UDP-N-acetyl-D-mannosaminuronic acid dehydrogenase: NKF70_01890.

dTDP-L-Rha biosynthesis, Glc-1P => dTDP-L-Rha (module M00793, partly present):
Step 1: D-Glucose 1-phosphate => dTDP-glucose. dTTP + D-Glucose 1-phosphate <=> Diphosphate + dTDP-glucose (R02328, EC 2.7.7.24). Catalysed by glucose-1-phosphate thymidylyltransferase: rfbA (NKF70_01845).
Step 2: dTDP-glucose => dTDP-4-oxo-6-deoxy-D-glucose. dTDP-glucose <=> dTDP-4-oxo-6-deoxy-D-glucose + H2O (R06513, EC 4.2.1.46). Catalysed by dTDP-glucose 4,6-dehydratase: NKF70_02275, rfbB (NKF70_09595), NKF70_12300.
Step 3: dTDP-4-oxo-6-deoxy-D-glucose <=> dTDP-4-dehydro-beta-L-rhamnose (R06514, EC 5.1.3.13). Catalysed by dTDP-4-dehydrorhamnose 3,5-epimerase: rfbC (NKF70_01950).
Step 4: dTDP-4-dehydro-beta-L-rhamnose => dTDP-L-rhamnose. Reaction R02777. No gene is listed for this step.

UDP-GalNAcA biosynthesis, UDP-GlcNAc => UDP-GalNAcA (module M01036, partly present):
Step 1: UDP-N-acetyl-alpha-D-glucosamine => UDP-N-acetyl-2-amino-2-deoxy-D-glucuronate. Reaction R00421. No gene is listed for this step.
Step 2: UDP-N-acetyl-2-amino-2-deoxy-D-glucuronate <=> UDP-N-acetyl-D-galactosaminuronic acid (R08706, EC 5.1.3.45). Catalysed by UDP-N-acetylglucosamine/UDP-N-acetyl-alpha-D-glucosaminouronate 4-epimerase: NKF70_14165.
Step 3: From the substrate of step 1: UDP-N-acetyl-alpha-D-glucosamine <=> UDP-N-acetyl-D-galactosamine (R00418, EC 5.1.3.7). Catalysed by UDP-N-acetylglucosamine/UDP-N-acetyl-alpha-D-glucosaminouronate 4-epimerase: NKF70_14165.
Step 4: UDP-N-acetyl-D-galactosamine => UDP-N-acetyl-D-galactosaminuronic acid. Reaction R06894. No gene is listed for this step.

Further reactions:
  D-Mannose 1-phosphate => GDP-mannose. GTP + D-Mannose 1-phosphate <=> Diphosphate + GDP-mannose (R00885, EC 2.7.7.13). Catalysed by mannose-1-phosphate guanylyltransferase: NKF70_13940.
  GDP-mannose => GDP-4-dehydro-6-deoxy-D-mannose. GDP-mannose <=> GDP-4-dehydro-6-deoxy-D-mannose + H2O (R00888, EC 4.2.1.47). Catalysed by GDPmannose 4,6-dehydratase: NKF70_02355, NKF70_14160.
  D-Glucose 1-phosphate => UDP-glucose. UTP + D-Glucose 1-phosphate <=> Diphosphate + UDP-glucose (R00289, EC 2.7.7.9). Catalysed by UTP--glucose-1-phosphate uridylyltransferase: galU (NKF70_09600).
  UDP-glucose => UDP-glucuronate. UDP-glucose + H2O + 2 NAD+ <=> UDP-glucuronate + 2 NADH + 2 H+ (R00286, EC 1.1.1.22). Catalysed by UDPglucose 6-dehydrogenase: NKF70_01955.
  UDP-glucose <=> UDP-alpha-D-galactose (R00291, EC 5.1.3.2). Catalysed by UDP-glucose 4-epimerase: galE (NKF70_09605).

Modules complete in this genome:
  UDP-ManNAcA biosynthesis, UDP-GlcNAc => UDP-ManNAcA (M01014)
